One subsystem of 1408268.58 (emmamglass/PATHGENN), a genome-scale metabolic model of Corynebacterium ulcerans FRC58: 4 reactions and 6 genes.
The model file names no subsystems; reactions are grouped by the subsystem or pathway that their identifiers have in BiGG, VMH, KEGG or MetaCyc, so a group may be only a fragment of its pathway.
The model names genes by KEGG entries, such as mel:Metbo_2217. These are probably homologs, not this organism's own genes.

1. UDP-N-acetylmuramate:L-alanine ligase (ADP-forming), EC 6.3.2.8
   UDP-MurNAc + ATP + L-Alanine => UDP-N-acetylmuramoyl-L-alanine + ADP + Phosphate + H+  (cytosol)
   Genes: mel:Metbo_2217 or cue:CULC0102_1629 or ndk:I601_2734

2. UDP-N-acetylmuramoyl-L-alanine:D-glutamate ligase(ADP-forming), EC 6.3.2.9
   D-Glutamate + UDP-N-acetylmuramoyl-L-alanine + ATP => UDP-N-acetylmuramoyl-L-alanyl-D-glutamate + ADP + Phosphate + H+  (cytosol)
   Genes: cul:CULC22_01514

3. D-Glutamine amidohydrolase, EC 3.5.1.2, 3.5.1.35, 3.5.1.38
   D-Glutamine + H2O => NH3 + D-Glutamate  (cytosol)
   Genes: ftn:FTN_0171

4. Glutamate Racemase, EC 5.1.1.3
   L-Glutamate <=> D-Glutamate  (cytosol)
   Genes: cuz:Cul05146_1827

Subsystem: D-Glutamine and D-glutamate metabolism